blankName (saracardoso/Metabolic_Models): Cysteine and methionine metabolism
Organism: Homo sapiens
40 reactions and 39 genes.

1. MAR03877, EC 3.3.1.1
   H2O + SAH → adenosine + homocysteine  (cytosol)
   Genes: AHCY or AHCYL2 or AHCYL1
   Evidence: PMID 8093102

2. MAR03879, EC 4.2.1.22
   homocysteine + serine → H2O + L-cystathionine  (cytosol)
   Genes: CBS
   Evidence: PMID 681363 Closed in the default model.

3. MAR03881, EC 4.4.1.1
   H2O + L-cystathionine → 2-oxobutyrate + cysteine + H+ + NH3  (cytosol)
   Genes: CTH
   Evidence: PMID 10212249, 629532

4. MAR03912, EC 2.6.1.1, 2.6.1.3
   AKG + cysteine ⇌ glutamate + mercaptopyruvate  (cytosol)
   Genes: GOT1 or GOT2
   Evidence: PMID 7426616, 7719646

5. MAR05391, EC 2.6.1.5
   4-methylthio-2-oxobutanoic acid + glutamate → AKG + methionine  (cytosol)
   Genes: TAT Closed in the default model.

6. MAR08066, EC 2.6.1.1, 2.6.1.3
   3-sulfopyruvate + glutamate ⇌ AKG + L-cysteate  (cytosol)
   Genes: GOT1 or GOT2

7. MAR03875, EC 2.5.1.6
   ATP + H2O + methionine → Pi + PPi + SAM  (cytosol)
   Genes: MAT2B or MAT1A or MAT2A
   Evidence: PMID 7213623 Closed in the default model.

8. MAR05390, EC 1.4.3.2
   H2O + methionine + O2 → 4-methylthio-2-oxobutanoic acid + H+ + H2O2 + NH3  (cytosol)
   Genes: IL4I1 Closed in the default model.

9. Methionine Transaminase (MAR09953), EC 3.1.1.3
   methionine + pyruvate → alanine + 4-Methyl-Thio-Oxo-Butyrate  (cytosol)
   Evidence: PMID 1770796, 3689352, 7848263, 619045 Closed in the default model.

10. Methionine Decarboxylase (MAR09954), EC 3.1.1.3
   H+ + 4-Methyl-Thio-Oxo-Butyrate → CO2 + 3-Methyl-Thio-Propionate  (cytosol)
   Evidence: PMID 100496, 619045 Closed in the default model.

11. MAR03928, EC 2.8.1.2
   H+ + mercaptopyruvate + sulfite → H2S2O3 + pyruvate  (cytosol)
   Genes: MPST or TST
   Evidence: PMID 1953758, 851908

12. L-Cysteine L-Homocysteine-Lyase (Deaminating) (MAR02027), EC 4.4.1.1
   cysteine + H2O ⇌ H+ + H2S + NH4+ + pyruvate  (cytosol)
   Genes: CTH
   Evidence: PMID 10212249, 629532

13. MAR04323, EC 4.2.1.22
   H+ + H2S + serine → cysteine + H2O  (cytosol)
   Genes: CBS
   Evidence: PMID 681363 Closed in the default model.

14. MAR03996, EC 1.8.1.6
   cystine + H+ + NADH ⇌ 2 cysteine + NAD+  (cytosol)

15. MAR04302, EC 4.4.1.1, 4.4.1.8
   cysteine + H2O → 2 H+ + H2S + NH3 + pyruvate  (cytosol)
   Genes: CTH
   Evidence: PMID 10212249, 629532

16. MAR08685
   3-mercaptolactate + cysteine + NAD+ → 3-mercaptolactate-cysteine-disulfide + H+ + NADH  (cytosol) Closed in the default model.

17. Formation of Sulfocysteine (MAR08993)
   cysteine + H+ + sulfite → S-Sulfo-L-Cysteine  (cytosol)
   Evidence: PMID 2621485 Closed in the default model.

18. MAR06515, EC 2.8.1.2
   mercaptopyruvate + sulfite → pyruvate + thiosulfate  (cytosol)
   Genes: MPST or TST

19. MAR06518, EC 2.8.1.2
   hydrogen-cyanide + mercaptopyruvate → H+ + pyruvate + thiocyanate  (cytosol)
   Genes: MPST or TST

20. MAR03917, EC 2.1.1.13
   5-methyl-THF + homocysteine → H+ + methionine + THF  (cytosol)
   Genes: MTR
   Evidence: PMID 7961628, 9013615

21. MAR03920, EC 3.1.1.2
   H2O + homocysteine-thiolactone ⇌ H+ + homocysteine  (cytosol)
   Genes: PON1 or PON3 or PON2
   Evidence: PMID 12234471, 11226414

22. Formation of Homocystine (MAR11299)
   2 GSH + L-Homocystine ⇌ GSSG + 2 homocysteine  (cytosol)
   Evidence: PMID 6808450, 24302617

23. MAR03919, EC 3.5.1.14
   H2O + N-acetylmethionine → acetate + methionine  (cytosol)
   Genes: ABHD14A-ACY1 or ACY1
   Evidence: PMID 9518469 Closed in the default model.

24. MAR03995, EC 1.8.1.9
   cystine + H+ + NADPH → 2 cysteine + NADP+  (cytosol)
   Genes: ATG9B or TXNRD2 or TXNRD3 or TXNRD1
   Evidence: PMID 18042542 Closed in the default model.

25. MAR05381
   PAPS + thioredoxin → 2 H+ + oxidized thioredoxin + PAP + sulfite  (cytosol)
   Genes: SULT1A3

26. MAR05385, EC 5.3.1.23
   methylthioribose-1p → S-methyl-5-thio-D-ribulose-1-phosphate  (cytosol)
   Genes: MRI1

27. MAR05386, EC 4.2.1.109
   S-methyl-5-thio-D-ribulose-1-phosphate → 2,3-diketo-5-methylthiopentyl-1-phosphate + H2O  (cytosol)
   Genes: APIP

28. Acireductone Synthase (MAR05387), EC 3.1.3.77
   2,3-diketo-5-methylthiopentyl-1-phosphate + H2O → 1,2-dihydroxy-5-(methylthio)pent-1-en-3-one + Pi  (cytosol)
   Genes: ENOPH1
   Evidence: PMID 21749716

29. Acireductone Dixoygenase 1 (MAR05389), EC 1.13.11.54
   1,2-dihydroxy-5-(methylthio)pent-1-en-3-one + O2 → 4-methylthio-2-oxobutanoic acid + formate + 2 H+  (cytosol)
   Genes: ADI1
   Evidence: PMID 21749716

30. MAR05418, EC 2.3.1.1
   CoA + H+ + N-acetylmethionine → acetyl-CoA + methionine  (mitochondria)
   Genes: NAGS
   Evidence: PMID 12594532, 12459178 Closed in the default model.

31. MAR05419, EC 2.3.1.1
   CoA + H+ + N-acetyl-L-cysteine ⇌ acetyl-CoA + cysteine  (mitochondria)
   Genes: NAGS
   Evidence: PMID 8898873, 7126172

32. MAR06519, EC 1.1.1.27
   3-mercaptolactate + NAD+ → H+ + mercaptopyruvate + NADH  (cytosol)
   Genes: LDHB or UEVLD or LDHC or LDHAL6A or LDHAL6B Closed in the default model.

33. MAR06520, EC 2.8.1.1
   hydrogen-cyanide + thiosulfate ⇌ H+ + sulfite + thiocyanate  (mitochondria)
   Genes: MPST or TST
   Evidence: PMID 1953758, 9070219

34. MAR04189, EC 1.8.3.1
   H2O + O2 + sulfite → H2O2 + sulfate  (mitochondria)
   Genes: SUOX
   Evidence: PMID 12763039, 16475804, 17459792

35. MAR08062
   dehydroalanine + NADPH + PAPS → L-cysteate + NADP+ + PAP  (cytosol)
   Genes: SULT1A3

36. MAR08068, EC 1.1.1.37
   (S)-3-sulfolactate + NAD+ ⇌ 3-sulfopyruvate + H+ + NADH  (cytosol)
   Genes: MDH1 or MDH1B

37. MAR08069, EC 1.1.1.37
   (S)-3-sulfolactate + NAD+ ⇌ 3-sulfopyruvate + H+ + NADH  (mitochondria)
   Genes: MDH2

38. MAR08067, EC 2.6.1.1, 2.6.1.3
   3-sulfopyruvate + glutamate ⇌ AKG + L-cysteate  (mitochondria)
   Genes: GOT2

39. MAR08682
   cystine + 2 GSH → 2 cysteine + GSSG  (cytosol) Closed in the default model.

40. Hypotaurine Oxidase, Extracellular (MAR08974)
   O2 + 2 hypotaurine → 2 taurine  (extracellular) Closed in the default model.